One subsystem of 1356.0 (lanl/friendlyNets), a genome-scale metabolic model of Enterococcus sulfureus: 15 reactions and 22 genes.
The model file names no subsystems; reactions are grouped by the subsystem or pathway that their identifiers have in BiGG, VMH, KEGG or MetaCyc, so a group may be only a fragment of its pathway.

- H2O + 2 ATP + CO2 + NH3 -> Carbamoylphosphate + 2 ADP + Phosphate + 3 H+ in the cytosol. Carbon-dioxide:ammonia ligase (ADP-forming,carbamate-phosphorylating) (EC 6.3.4.16, 6.3.4.16-), encoded by EOT47202.1.
- 2-Oxoglutarate + L-Alanine <-> Pyruvate + L-Glutamate in the cytosol. L-Alanine:2-oxoglutarate aminotransferase (EC 2.6.1.2), encoded by EOT47533.1.
- L-Glutamine + D-fructose-6-phosphate <-> L-Glutamate + D-Glucosamine phosphate in the cytosol. L-glutamine:D-fructose-6-phosphate isomerase (deaminating) (EC 2.6.1.16), encoded by EOT45573.1.
- ATP + NH3 + L-Glutamate -> ADP + Phosphate + L-Glutamine + H+ in the cytosol. L-Glutamate:ammonia ligase (ADP-forming) (EC 6.3.1.2), encoded by EOT47206.1 or EOT46383.1.
- H2O + L-Glutamine -> NH3 + L-Glutamate in the cytosol. L-Glutamine amidohydrolase (EC 3.5.1.2, 3.5.1.38, 6.3.5.4), encoded by EOT47639.1 or EOT47638.1.
- H2O + NADP + L-Glutamate <-> NADPH + NH3 + 2-Oxoglutarate + H+ in the cytosol. L-Glutamate:NADP+ oxidoreductase (deaminating) (EC 1.4.1.3, 1.4.1.4), encoded by EOT51358.1 or EOT51313.1 or EOT51357.1.
- 2-Oxoglutarate + L-Aspartate <-> L-Glutamate + Oxaloacetate in the cytosol. L-Aspartate:2-oxoglutarate aminotransferase (EC 2.6.1.1), encoded by EOT49564.1 or EOT47760.1 or EOT46419.1 or EOT48043.1 or EOT47732.1.
- L-Glutamate + H+ -> CO2 + GABA in the cytosol. L-glutamate 1-carboxy-lyase (4-aminobutanoate-forming) (EC 4.1.1.15), encoded by EOT45320.1 or EOT48598.1.
- NADP + 2 L-Glutamate <-> NADPH + 2-Oxoglutarate + L-Glutamine + H+ in the cytosol. L-Glutamate:NADP+ oxidoreductase (transaminating) (EC 1.4.1.13), encoded by EOT51357.1 and EOT51358.1.
- L-Argininosuccinate <-> L-Arginine + Fumarate in the cytosol. 2-(Nomega-L-arginino)succinate arginine-lyase (fumarate-forming) (EC 4.3.2.1), encoded by EOT45281.1.
- L-Aspartate <-> NH3 + Fumarate in the cytosol. L-Aspartate ammonia-lyase (EC 3.5.1.38, 4.3.1.1), encoded by EOT47124.1.
- L-Aspartate + H+ -> CO2 + L-Alanine in the cytosol. L-aspartate 4-carboxy-lyase (L-alanine-forming) (EC 4.1.1.12), encoded by EOT49437.1.
- Citrulline + ATP + L-Aspartate -> PPi + AMP + 2 H+ + L-Argininosuccinate in the cytosol. L-Citrulline:L-aspartate ligase (AMP-forming) (EC 6.3.4.5), encoded by EOT45282.1.
- L-Asparagine + H2O -> NH3 + L-Aspartate in the cytosol. L-Asparagine amidohydrolase (EC 3.5.1.1, 3.5.1.38), encoded by EOT47230.1.
- ATP + NH3 + L-Aspartate -> PPi + AMP + 2 H+ + L-Asparagine in the cytosol. L-Aspartate:ammonia ligase (AMP-forming) (EC 6.3.1.1, 6.3.5.4), no gene assigned.

Genes: EOT47533.1, EOT45281.1, EOT45573.1, EOT47206.1, EOT46383.1, EOT47202.1, EOT47639.1, EOT47638.1, EOT51358.1, EOT51313.1, EOT51357.1, EOT49564.1, EOT47760.1, EOT46419.1, EOT48043.1, EOT47732.1, EOT49437.1, EOT45320.1, EOT48598.1, EOT45282.1, EOT47230.1, EOT47124.1

Subsystem: Alanine, aspartate and glutamate metabolism